blankName (saracardoso/Metabolic_Models): Valine, leucine, and isoleucine metabolism
Organism: Homo sapiens
52 reactions and 48 genes.

- AKG + valine -> 3-methyl-2-oxobutyrate + glutamate in the cytosol. MAR03747 (EC 2.6.1.42), encoded by BCAT1. KEGG R01214; MetaNetX MNXR96230.
- 3-methyl-2-oxobutyrate + H+ + NADH <-> NAD+ + 2-Hydroxy-Isovalerate in the cytosol. Formation of 2-Hydroxy-Isovalerate (EC 1.1.1.27), encoded by (LDHB and LDHA) or LDHB or LDHA or UEVLD or LDHC or LDHAL6A or LDHAL6B. PMID 1429566.
- AKG + isoleucine -> 2-oxo-3-methylvalerate + glutamate in the cytosol. MAR03777 (EC 2.6.1.42), encoded by BCAT1. KEGG R01090; MetaNetX MNXR96228.
- 2-oxo-3-methylvalerate + H+ + NADH -> NAD+ + 2-Hydroxy-3-Methyl-Valerate in the cytosol. Formation of 2-Hydroxy-3-Methyl-Valerate (EC 1.1.1.27), encoded by (LDHB and LDHA) or LDHB or LDHA or UEVLD or LDHC or LDHAL6A or LDHAL6B. PMID 1429566. Closed in the default model.
- 2-methyl-3-oxopropanoate + H2O + NAD+ -> 2 H+ + methylmalonate + NADH in the cytosol. MAR04797 (EC 1.2.1.3), encoded by ALDH3A2 or ALDH2 or ALDH1B1 or ALDH9A1 or ALDH7A1. PMID 10947204, 10989432, 1527093, 16683190, 8120000, 8155713, 8634152, 9787093. KEGG R03869; MetaNetX MNXR105358, MNXR95762. Closed in the default model.
- AKG + leucine -> 4-methyl-2-oxopentanoate + glutamate in the cytosol. MAR06923 (EC 2.6.1.42, 2.6.1.6), encoded by BCAT1. KEGG R01090; MetaNetX MNXR96229.
- 4-methyl-2-oxopentanoate + O2 -> beta-hydroxy-beta-methylbutyrate + CO2 in the cytosol. MAR06924 (EC 1.13.11.-), encoded by ALOXE3 or ALOX12B or IDO2. PMID 11027593, 11027593, 11027593, 11027593. MetaNetX MNXR103504.
- 3-methylcrotonyl-CoA + ubiquinol <-> isovaleryl-CoA + ubiquinone in the mitochondria. MAR03769 (EC 1.3.8.4), encoded by IVD. PMID 3597357, 9214289. KEGG R04095; MetaNetX MNXR95318.
- 3-methylcrotonyl-CoA + ATP + HCO3- -> 3-methylglutaconyl-CoA + ADP + H+ + Pi in the mitochondria. MAR03773 (EC 6.4.1.4), encoded by MCCC1 and MCCC2. PMID 11401427. KEGG R04138; MetaNetX MNXR101411.
- 3-methylglutaconyl-CoA + H2O <-> HMG-CoA in the mitochondria. MAR03775 (EC 4.2.1.18), encoded by AUH. PMID 3071703. KEGG R02085; MetaNetX MNXR101513, MNXR107307.
- 3-methylglutaconyl-CoA + H2O -> CoA + H+ + 3-Methyl-Glutaconate in the mitochondria. Formation of 3-Methyl-Glutaconate, no gene assigned. PMID 7603789. Closed in the default model.
- 2-methyl-3-oxopropanoate + H2O + O2 -> H+ + H2O2 + methylmalonate in the cytosol. MAR03790 (EC 1.2.3.1), encoded by AOX1. PMID 11569919, 16143537. KEGG R03871; MetaNetX MNXR105359, MNXR108490. Closed in the default model.
- glycine + phenylacetyl-CoA -> CoA + H+ + Phenylacetylglycine_phacgly in the cytosol. Glycine N-Acyltransferase, Phenylacetate (EC 2.3.1.13), no gene assigned. Closed in the default model.
- H2O + HMG-CoA -> CoA + H+ + 3-Hydroxy-3-Methyl-Glutarate in the cytosol. Formation of 3-Hydroxy-3-Methyl-Glutarate, no gene assigned. PMID 11755680, 20470824.
- H+ + NADPH + 3-Methyl-Glutaconate -> NADP+ + 3-Methyl-Glutarate in the cytosol. Formation of 3-Methyl-Glutarate, no gene assigned. PMID 20882351, 21050883. Closed in the default model.
- H2O + 3-Hydroxyisovaleryl Coenzyme A -> CoA + H+ + 3-Hydroxyisovaleric Acid in the mitochondria. Formation of 3-Hydroxy-Isovalerate, no gene assigned. PMID 4684367, 7116632. Closed in the default model.
- 2-methylacetoacetyl-CoA + CoA -> acetyl-CoA + propanoyl-CoA in the mitochondria. MAR03206 (EC 2.3.1.16), encoded by HADHA and HADHB and ACAA2. PMID 10064897, 1121274, 15043762, 2575092, 6378901, 7958339. KEGG R00927; MetaNetX MNXR95195.
- acetyl-CoA + isoleucine -> CoA + H+ + Acetyl Isoleucine (Chemspider Id: 9964364) in the mitochondria. Acetylation of Isoleucine, no gene assigned. PMID 24816252. Closed in the default model.
- acetyl-CoA + leucine -> CoA + H+ + N-Acetylleucine in the mitochondria. Acetylation of Leucine, no gene assigned. PMID 24816252. Closed in the default model.
- ATP + HCO3- + propanoyl-CoA -> ADP + H+ + methylmalonyl-CoA + Pi in the mitochondria. MAR03208 (EC 6.4.1.3), encoded by PCCB and PCCA. PMID 2740237, 6765947. Rhea 43661, 43660; KEGG R01859; MetaNetX MNXR103100.
- methylmalonyl-CoA -> (R)-methylmalonyl-CoA in the mitochondria. MAR03213 (EC 5.1.99.1), encoded by MCEE. PMID 11481338, 2862845, 3071715, 13934211, 11481338. Rhea 20555, 20553; KEGG R02765; MetaNetX MNXR101657. Closed in the default model.
- (R)-methylmalonyl-CoA -> succinyl-CoA in the mitochondria. MAR03215 (EC 5.4.99.2), encoded by MMUT. PMID 2453061, 6124211, 9285782. Rhea 22889, 22888; KEGG R00833; MetaNetX MNXR101661.
- H+ + methylmalonyl-CoA -> CO2 + propanoyl-CoA in the mitochondria. MAR08787 (EC 4.1.1.9), encoded by MLYCD. KEGG R00923; MetaNetX MNXR101656. Closed in the default model.
- propanoyl-CoA + ubiquinone -> acrylyl-CoA + ubiquinol in the mitochondria. MAR03211 (EC 1.3.8.7), encoded by ACADM. PMID 10502673, 3597357, 4062874. KEGG R00924; MetaNetX MNXR103101.
- AMP + H+ + propanoyl-CoA -> CoA + propinol adenylate in the mitochondria. MAR03796 (EC 6.2.1.1, 6.2.1.17), encoded by ACSS3 or ACSS2 or ACSS1. PMID 10843999, 1924964, 2009071, 2884217, 7341659. KEGG R00926; MetaNetX MNXR105315, MNXR106754. Closed in the default model.
- H2O + methylmalonyl-CoA <-> CoA + H+ + methylmalonate in the mitochondria. (S)-Methylmalonyl Coenzyme A Hydrolase (EC 3.1.2.17), no gene assigned. PMID 3071714, 6885824. MetaNetX MNXR105351.
- CoA + H+ + methylmalonate -> (R)-methylmalonyl-CoA + H2O in the mitochondria. MAR03763 (EC 3.1.2.17, 1.2.1.18), encoded by ALDH6A1. PMID 3071714, 6885824. KEGG R02764; MetaNetX MNXR105351.
- AKG + valine -> 3-methyl-2-oxobutyrate + glutamate in the mitochondria. MAR03744 (EC 2.6.1.42), encoded by BCAT2. PMID 12234469, 12504794, 8938168, 9681479, 974100. KEGG R01214; MetaNetX MNXR96230.
- 3-methyl-2-oxobutyrate + CoA + NAD+ -> CO2 + isobutyryl-CoA + NADH in the mitochondria. MAR03748 (EC 1.2.1.25), encoded by BCKDHB and TMEM91 and BCKDHA. KEGG R01210; MetaNetX MNXR102173, MNXR107999.
- CoA + S-(2-methylpropanoyl)-dihydrolipoamide <-> dihydrolipoamide + isobutyryl-CoA in the mitochondria. MAR06417 (EC 2.3.1.168), encoded by DBT. PMID 9665099, 2699399, 9665099, 2699399. KEGG R02662; MetaNetX MNXR107649, MNXR97451.
- isobutyryl-CoA + ubiquinone -> methacrylyl-CoA + ubiquinol in the mitochondria. MAR03751 (EC 1.3.8.1, 1.3.99.12), encoded by ACADS or ACADSB. PMID 12855692, 6401712, 6874697, 3597357. KEGG R02660. Closed in the default model.
- H2O + methacrylyl-CoA -> 3-hydroxyisobutyryl-CoA in the mitochondria. MAR03753 (EC 4.2.1.17), encoded by HADHA and EHHADH and ECHS1. PMID 10671535, 12467702. KEGG R04224; MetaNetX MNXR97885.
- 3-hydroxyisobutyryl-CoA + H2O -> 3-hydroxyisobutyrate + CoA + H+ in the mitochondria. MAR03755 (EC 3.1.2.4), encoded by HIBCH. PMID 11580916, 8188708. KEGG R03352; MetaNetX MNXR108112.
- 3-hydroxyisobutyrate + NAD+ -> 2-methyl-3-oxopropanoate + H+ + NADH in the mitochondria. MAR03757 (EC 1.1.1.31, 1.1.1.35), encoded by HSD17B10 or HIBADH or HADH. PMID 10329704, 10989433, 16466957, 16794601, 6773478, 8313870, 8687463. KEGG R02047; MetaNetX MNXR100634.
- 2-methyl-3-oxopropanoate + CoA + NAD+ -> (R)-methylmalonyl-CoA + H+ + NADH in the mitochondria. MAR03761 (EC 1.2.1.18), encoded by ALDH6A1. PMID 10989432, 2768248. KEGG R03381; MetaNetX MNXR101668, MNXR108132.
- 2-methyl-3-oxopropanoate + CoA + NAD+ -> CO2 + NADH + propanoyl-CoA in the mitochondria. MAR03795 (EC 1.2.1.27), encoded by ALDH6A1. PMID 10989432, 1527093, 2768248, 8120000. KEGG R00922; MetaNetX MNXR101662.
- 2-methyl-3-oxopropanoate + glutamate <-> AKG + L-3-amino-isobutanoate in the mitochondria. MAR08088 (EC 2.6.1.22), encoded by ABAT. KEGG R04188; MetaNetX MNXR108721, MNXR94851.
- AKG + isoleucine -> 2-oxo-3-methylvalerate + glutamate in the mitochondria. MAR03778 (EC 2.6.1.42), encoded by BCAT2. PMID 12234469, 12504794, 8938168, 9681479, 974100. KEGG R01090; MetaNetX MNXR96228, MNXR96229.
- 2-oxo-3-methylvalerate + H+ + lipoamide -> CO2 + S-(2-methylbutanoyl)-dihydrolipoamide in the mitochondria. MAR06419 (EC 1.2.4.4), encoded by BCKDHB and TMEM91 and BCKDHA. PMID 11839747, 12387880, 15576032. KEGG R04225; MetaNetX MNXR108745, MNXR94911.
- CoA + S-(2-methylbutanoyl)-dihydrolipoamide -> 2-methylbutyryl-CoA + dihydrolipoamide in the mitochondria. MAR06420 (EC 2.3.1.168), encoded by DBT. PMID 1943690. KEGG R03174; MetaNetX MNXR108002, MNXR97450.
- 2-methylbutyryl-CoA + ubiquinone -> tiglyl-CoA + ubiquinol in the mitochondria. MAR03783 (EC 1.3.8.1, 1.3.99.12), encoded by ACADS or ACADSB. PMID 6401712. KEGG R03172; MetaNetX MNXR108000. Closed in the default model.
- H2O + tiglyl-CoA -> (S)-3-hydroxy-2-methylbutyryl-CoA in the mitochondria. MAR03785 (EC 4.2.1.17), encoded by HADHA and EHHADH and ECHS1. PMID 10671535, 12467702. KEGG R04204; MetaNetX MNXR97894.
- (S)-3-hydroxy-2-methylbutyryl-CoA + NAD+ <-> 2-methylacetoacetyl-CoA + H+ + NADH in the mitochondria. MAR03823 (EC 1.1.1.178, 1.1.1.35), encoded by HSD17B10 or HADH. PMID 10329704, 7639524, 8687463. KEGG R04203; MetaNetX MNXR100550.
- (S)-3-hydroxy-2-methylbutyryl-CoA + H2O -> CoA + H+ + 2-Methyl-3-Hydroxy-Butyrate in the mitochondria. Formation of 2-Methyl-3-Hydroxy-Butyrate, no gene assigned. PMID 10755375, 1861461, 8487503. Closed in the default model.
- 2-oxo-3-methylvalerate + CoA + NAD+ -> 2-methylbutyryl-CoA + CO2 + NADH in the mitochondria. MAR03780 (EC 1.2.1.25), encoded by BCKDHB and TMEM91 and BCKDHA. KEGG R03171; MetaNetX MNXR102174, MNXR107999.
- 2-methyl-3-oxopropanoate + glutamate <-> AKG + D-3-amino-isobutanoate in the mitochondria. MAR03792 (EC 2.6.1.22, 2.6.1.40), encoded by AGXT2 or ABAT. PMID 5773299. KEGG R02048; MetaNetX MNXR105346.
- AKG + leucine -> 4-methyl-2-oxopentanoate + glutamate in the mitochondria. MAR03765 (EC 2.6.1.42, 2.6.1.6), encoded by BCAT2. PMID 12234469, 12504794, 8938168, 9681479, 974100. KEGG R01090; MetaNetX MNXR96229.
- 4-methyl-2-oxopentanoate + H+ + lipoamide -> CO2 + S-(3-methylbutanoyl)-dihydrolipoamide in the mitochondria. MAR06421 (EC 1.2.4.4), encoded by BCKDHB and TMEM91 and BCKDHA. PMID 11839747, 12387880, 15576032. KEGG R01702; MetaNetX MNXR107132, MNXR95029.
- CoA + S-(3-methylbutanoyl)-dihydrolipoamide -> dihydrolipoamide + isovaleryl-CoA in the mitochondria. MAR06422 (EC 2.3.1.168), encoded by DBT. PMID 1943690. KEGG R04097; MetaNetX MNXR108654, MNXR97452.
- 4-methyl-2-oxopentanoate + CoA + NAD+ -> CO2 + isovaleryl-CoA + NADH in the mitochondria. MAR03767 (EC 1.2.1.25), encoded by BCKDHB and TMEM91 and BCKDHA. KEGG R01651; MetaNetX MNXR102172, MNXR107999.
- 2-methyl-3-oxopropanoate + H2O + NAD+ -> 2 H+ + methylmalonate + NADH in the mitochondria. MAR03759 (EC 1.2.1.3, 1.2.3.1), encoded by ALDH3A2 or ALDH2 or ALDH1B1 or AOX1 or ALDH9A1 or ALDH7A1. PMID 10947204, 10989432, 1527093, 16683190, 8120000, 8155713, 8634152, 9787093. KEGG R03869; MetaNetX MNXR105358, MNXR95762. Closed in the default model.
- 3-methyl-2-oxobutyrate + H+ + lipoamide -> CO2 + S-(2-methylpropanoyl)-dihydrolipoamide in the mitochondria. MAR06416 (EC 1.2.4.4), encoded by BCKDHB and TMEM91 and BCKDHA. PMID 11839747, 12387880, 15576032. KEGG R01701; MetaNetX MNXR107131, MNXR94910.

Genes: HADHA, HADHB, ACAA2, PCCB, PCCA, ACADM, MCEE, MMUT, BCAT1, BCAT2, HSD17B10, HIBADH, HADH, ALDH6A1, ALDH3A2, ALDH2, ALDH1B1, ALDH9A1, ALDH7A1, DBT, BCKDHB, TMEM91, BCKDHA, ALOXE3, ALOX12B, IDO2, ABAT, MLYCD, ACADS, ACADSB, EHHADH, ECHS1, HIBCH, AOX1, IVD, MCCC1, MCCC2, AUH, AGXT2, ACSS3, ACSS2, ACSS1, LDHB, LDHA, UEVLD, LDHC, LDHAL6A, LDHAL6B